Naphthalene degradation - Pseudoalteromonas sp. NC201
KEGG pathway psen00626
Organism: Pseudoalteromonas sp. NC201 (Prokaryotes > Bacteria > other Gammaproteobacteria > Pseudoalteromonas)
Genes are placed on KEGG's reference pathway by orthology. The organism may not use every step.
Class: Metabolism > Xenobiotics biodegradation and metabolism

Reactions
  1-Hydroxymethylnaphthalene => 1-Naphthaldehyde. 1-Hydroxymethylnaphthalene + NAD+ <=> 1-Naphthaldehyde + NADH + H+ (R06917, EC 1.1.1.1). Catalysed by S-(hydroxymethyl)glutathione dehydrogenase / alcohol dehydrogenase: frmA (PNC201_09995); alcohol dehydrogenase, propanol-preferring: PNC201_21090.
  (2-Naphthyl)methanol => 2-Naphthaldehyde. (2-Naphthyl)methanol + NAD+ <=> 2-Naphthaldehyde + NADH + H+ (R06927, EC 1.1.1.1). Catalysed by S-(hydroxymethyl)glutathione dehydrogenase / alcohol dehydrogenase: frmA; alcohol dehydrogenase, propanol-preferring: PNC201_21090.
